One subsystem of Model Exported from COBRA Toolbox (emilpaulitz/PCM), a genome-scale metabolic model of an organism or community that the file does not name: 15 reactions and 28 genes.

- beta-D-glucose 6-phosphate <=> Glucose 1-phosphate in the chloroplast. Phosphoglucomutase (EC 5.4.2.2), encoded by AXG93_3751s1040.
- 2 H+, proton + Glucose 1-phosphate <=> D-Glucose 6-phosphate in the chloroplast. alpha-D-glucose 1,6-phosphomutase (EC 5.4.2.2), encoded by AXG93_3751s1040.
- D-Glucose 6-phosphate <=> D-Fructose 6-phosphate in the chloroplast. D-glucose-6-phosphate aldose-ketose-isomerase (EC 5.3.1.9), encoded by AXG93_1487s1300.
- UDP-Glucose + D-Fructose 6-phosphate => Uridine diphosphate + H+, proton + Sucrose 6'-phosphate in the chloroplast. UDP-glucose:D-fructose-6-phosphate 2-alpha-D-glucosyltransferase (EC 2.4.1.14), encoded by Potri.018G124700 or Potri.018G025100 or Potri.006G064300 or Potri.017G057800 or Potri.013G095500 or Potri.001G317600. Evidence and GPR from Uniprot or BRENDA
- Adenosine 5-triphosphate + H+, proton + Glucose 1-phosphate => Diphosphate, Pyrophosphate + ADP-Glucose in the chloroplast. G1P adenylyltransferase (EC 2.7.7.27), encoded by (At1g05610 and At1g27680) or (At1g05610 and At2g21590) or (At1g05610 and At4g39210) or (At1g05610 and At5g19220) or (At1g27680 and lcl_LVLJ01002295.1_prot_OAE25734.1_13949) or (At2g21590 and lcl_LVLJ01002295.1_prot_OAE25734.1_13949) or (At4g39210 and lcl_LVLJ01002295.1_prot_OAE25734.1_13949) or (At5g19220 and lcl_LVLJ01002295.1_prot_OAE25734.1_13949).
- H2O, water + ADP-Glucose => Adenosine 5-diphosphate + H+, proton + Starch, X+1 glucose units in the chloroplast. starch synthase (EC 2.4.1.21), encoded by AXG93_1864s1190.
- ADP-Glucose + Starch, X+1 glucose units => Adenosine 5-diphosphate + H+, proton + Starch, X+2 glucose units in the chloroplast. starch synthase (EC 2.4.1.21), encoded by AXG93_1864s1190.
- ADP-Glucose + Starch, X+2 glucose units => Adenosine 5-diphosphate + H+, proton + Starch, X+3 glucose units in the chloroplast. starch synthase (EC 2.4.1.21), encoded by AXG93_1864s1190.
- H2O, water + Starch, X+3 glucose units => Maltose + Starch, X+1 glucose units in the chloroplast. amylase (EC 3.2.1.1, 3.2.1.2), encoded by (At1g69830 and At2g32290) or (At1g69830 and At3g23920) or (At1g69830 and At4g00490) or (At1g69830 and At4g15210) or (At1g69830 and At4g17090) or (At1g69830 and At5g18670).
- Maltose + Starch, X+1 glucose units => Glucose + Starch, X+2 glucose units in the chloroplast. disproportionating enzyme (EC 2.4.1.25), no gene assigned.
- Orthophosphate + Starch, X+2 glucose units => Glucose 1-phosphate + Starch, X+1 glucose units in the chloroplast. (starch) phosphorylase (EC 3.2.1.1, 2.4.1.1), encoded by At1g69830 and At3g46970.
- Orthophosphate + Starch, X+3 glucose units <=> Glucose 1-phosphate + Starch, X+2 glucose units in the chloroplast. 1,4-alpha-D-Glucan:orthophosphate alpha-D-glucosyltransferase (EC 3.2.1.1, 2.4.1.1), encoded by AXG93_131s1240 or AXG93_3911s1400.
- 2 Starch, X+3 glucose units => Glucose + Starch, X+5 glucose units in the chloroplast. disproportionating enzyme (EC 2.4.1.25), no gene assigned.
- H2O, water + Starch, X+5 glucose units => Maltose + Starch, X+3 glucose units in the chloroplast. amylase (EC 3.2.1.1, 3.2.1.2), encoded by (At1g69830 and At2g32290) or (At1g69830 and At3g23920) or (At1g69830 and At4g00490) or (At1g69830 and At4g15210) or (At1g69830 and At4g17090) or (At1g69830 and At5g18670).
- H2O, water + Sucrose 6'-phosphate => Orthophosphate + 2 H+, proton + Sucrose in the chloroplast. sucrose-6F-phosphate phosphohydrolase (EC 3.1.3.24), encoded by Potri.006G199800 or Potri.008G013300 or Potri.016G066100. Evidence and GPR from Uniprot or BRENDA

Subsystem: Starch and sucrose metabolism